A KEGG organism pathway
Organism: Gordonia sp. X0973 (Prokaryotes > Bacteria > Actinomycetota > Gordonia)
Genes are placed on KEGG's reference pathway by orthology. The organism may not use every step.
Only part of this genome's gene assignments is listed here.

[Reaction sequence 1 (genes listed for only part of it)]
1) Sulfate => Adenylyl sulfate. ATP + Sulfate <=> Diphosphate + Adenylyl sulfate (R00529, EC 2.7.7.4). Catalysed by bifunctional enzyme CysN/CysC: cysC (HUN08_03075), cysC (HUN08_16635); sulfate adenylyltransferase subunit 2: cysD (HUN08_03070).
2) Adenylyl sulfate => 3'-Phosphoadenylyl sulfate. ATP + Adenylyl sulfate <=> ADP + 3'-Phosphoadenylyl sulfate (R00509, EC 2.7.1.25). Catalysed by bifunctional enzyme CysN/CysC: cysC.
3) 3'-Phosphoadenylyl sulfate => Sulfite. Reaction R02021.
4) Sulfite => Hydrogen sulfide. Reaction R00858 or R00859.

The pathway described above: Sulfur cycle - Gordonia sp. X0973
KEGG pathway goo01320
Class: Pathway map

[Modules complete in this genome]
* Assimilatory sulfate reduction, sulfate => H2S (M00176)
